One subsystem of AGORA2 Erysipelotrichaceae nov ERR1203963, a genome-scale metabolic model of Erysipelotrichaceae nov ERR1203963, version 2.01: 6 reactions and 8 genes.

1. thiazole phosphate synthesis
   ATP + L-cysteine + 1-deoxy-D-xylulose 5-phosphate + L-tyrosine -> 4-Hydroxy-benzyl alcohol + 4-Methyl-5-(2-phosphoethyl)-thiazole + L-alanine + AMP + CO2 + H2O + H+ + Diphosphate  (cytosol)
   Genes: unknown genes and (ERR1203963.contigs.RAST.CDS.1002 or ERR1203963.contigs.RAST.CDS.1003 or ERR1203963.contigs.RAST.CDS.2371 or ERR1203963.contigs.RAST.CDS.2549)

2. Thiamin Pyrophosphokinase (Ec 2.7.6.2)
   ATP + Thiamin -> AMP + H+ + Thiamine diphosphate  (cytosol)
   Genes: ERR1203963.contigs.RAST.CDS.512

3. thiaminase, EC 3.5.99.2
   H2O + Thiamin -> 4-Amino-5-hydroxymethyl-2-methylpyrimidine + 4-Methyl-5-(2-hydroxyethyl)-thiazole + H+  (cytosol)
   Genes: ERR1203963.contigs.RAST.CDS.2197

4. hydroxymethylpyrimidine kinase (ATP), EC 2.7.1.49
   4-Amino-5-hydroxymethyl-2-methylpyrimidine + ATP -> 4-Amino-2-methyl-5-phosphomethylpyrimidine + ADP + H+  (cytosol)
   Genes: ERR1203963.contigs.RAST.CDS.1412

5. phosphomethylpyrimidine kinase, EC 2.7.4.7
   4-Amino-2-methyl-5-phosphomethylpyrimidine + ATP -> 2-Methyl-4-amino-5-hydroxymethylpyrimidine diphosphate + ADP  (cytosol)
   Genes: ERR1203963.contigs.RAST.CDS.1412

6. hydroxyethylthiazole kinase, EC 2.7.1.50
   4-Methyl-5-(2-hydroxyethyl)-thiazole + ATP -> 4-Methyl-5-(2-phosphoethyl)-thiazole + ADP + H+  (cytosol)
   Genes: ERR1203963.contigs.RAST.CDS.2196

Genes: ERR1203963.contigs.RAST.CDS.2196, ERR1203963.contigs.RAST.CDS.1412, ERR1203963.contigs.RAST.CDS.1002, ERR1203963.contigs.RAST.CDS.1003, ERR1203963.contigs.RAST.CDS.2371, ERR1203963.contigs.RAST.CDS.2549, ERR1203963.contigs.RAST.CDS.512, ERR1203963.contigs.RAST.CDS.2197

Subsystem: Thiamine metabolism